Cardiolipin Biosynthesis CL(14:0/16:0/16:0/18:0) (SMP0096525, PW097548)

Organism: Drosophila melanogaster
Category: Metabolic

Description
Cardiolipin (CL) is an important component of the inner mitochondrial membrane where it constitutes about 20% of the total lipid composition. It is essential for the optimal function of numerous enzymes that are involved in mitochondrial energy metabolism (Wikipedia). Cardiolipin biosynthesis occurs mainly in the mitochondria, but there also exists an alternative synthesis route for CDP-diacylglycerol that takes place in the endoplasmic reticulum. This second route may supplement this pathway. All membrane-localized enzymes are coloured dark green in the image. First, dihydroxyacetone phosphate (or glycerone phosphate) from glycolysis is used by the cytosolic enzyme glycerol-3-phosphate dehydrogenase [NAD(+)] to synthesize sn-glycerol 3-phosphate. Second, the mitochondrial outer membrane enzyme glycerol-3-phosphate acyltransferase esterifies an acyl-group to the sn-1 position of sn-glycerol 3-phosphate to form 1-acyl-sn-glycerol 3-phosphate (lysophosphatidic acid or LPA). Third, the enzyme 1-acyl-sn-glycerol-3-phosphate acyltransferase converts LPA into phosphatidic acid (PA or 1,2-diacyl-sn-glycerol 3-phosphate) by esterifying an acyl-group to the sn-2 position of the glycerol backbone. PA is then transferred to the inner mitochondrial membrane to continue cardiolipin synthesis. Fourth, magnesium-dependent phosphatidate cytidylyltransferase catalyzes the conversion of PA into CDP-diacylglycerol. Fifth, CDP-diacylglycerol--glycerol-3-phosphate 3-phosphatidyltransferase synthesizes phosphatidylglycerophosphate (PGP). Sixth, phosphatidylglycerophosphatase and protein-tyrosine phosphatase dephosphorylates PGP to form phosphatidylglycerol (PG). Last, cardiolipin synthase catalyzes the synthesis of cardiolipin by transferring a phosphatidyl group from a second CDP-diacylglycerol to PG. It requires a divalent metal cation cofactor.

Reactions
1. NADH + Dihydroxyacetone phosphate + Hydrogen Ion => NAD + Glycerol 3-phosphate; catalysed by Glycerol-3-phosphate dehydrogenase [NAD(+)], cytoplasmic (Gpdh)
2. Tetradecanoyl-CoA + Glycerol 3-phosphate => Coenzyme A + LPA(14:0/0:0); catalysed by BcDNA.GH07066 (mino)
3. Palmityl-CoA + LPA(14:0/0:0) => Coenzyme A + PA(14:0/16:0); catalysed by 1-acyl-sn-glycerol-3-phosphate acyltransferase (Agpat1)
4. Transport: PA(14:0/16:0) [Mitochondrial Outer Membrane] => PA(14:0/16:0) [Mitochondrial Inner Membrane]
5. Cytidine triphosphate + PA(14:0/16:0) => CDP-DG(14:0/16:0) + Pyrophosphate; catalysed by Phosphatidate cytidylyltransferase (CdsA-RA); EC 2.7.7.41
6. CDP-DG(14:0/16:0) + Glycerol 3-phosphate => PGP(14:0/16:0) + Cytidine monophosphate; catalysed by CDP-diacylglycerol--glycerol-3-phosphate 3-phosphatidyltransferase (PL D); EC 2.7.8.5
7. PGP(14:0/16:0) + Water => PG(14:0/16:0) + Phosphate; catalysed by Phosphatidylglycerophosphatase and protein-tyrosine phosphatase 1 (PTPMT1)
8. CDP-DG(16:0/18:0) + PG(14:0/16:0) => CL(14:0/16:0/16:0/18:0) + Cytidine monophosphate; catalysed by Probable cardiolipin synthase (CMP-forming) (CLS)

Linked pathways
Glycolysis via Dihydroxyacetone phosphate

Proteins
Phosphatidate cytidylyltransferase (CdsA-RA, B6IDT4); BcDNA.GH07066 (mino, Q9Y137); 1-acyl-sn-glycerol-3-phosphate acyltransferase (Agpat1, Q9VYJ4); Glycerol-3-phosphate dehydrogenase [NAD(+)], cytoplasmic (Gpdh, Q9VML0); CDP-diacylglycerol--glycerol-3-phosphate 3-phosphatidyltransferase (PL D, Q9VE36); Phosphatidylglycerophosphatase and protein-tyrosine phosphatase 1 (PTPMT1, Q9VCI6); Probable cardiolipin synthase (CMP-forming) (CLS, Q9VBN4)

Metabolites
CDP-DG(14:0/16:0); CDP-DG(16:0/18:0); CL(14:0/16:0/16:0/18:0); Coenzyme A; Cytidine monophosphate; Cytidine triphosphate; Dihydroxyacetone phosphate; Glycerol 3-phosphate; Hydrogen Ion; LPA(14:0/0:0); NAD; NADH; PA(14:0/16:0); PG(14:0/16:0); PGP(14:0/16:0); Palmityl-CoA; Phosphate; Pyrophosphate; Tetradecanoyl-CoA; Water

References
PMID 21676256, PMID 22409430